Cardiolipin Biosynthesis CL(12:0/18:0/19:0/22:0) (PW192814)

Organism: Homo sapiens
Category: Metabolic

Summary:
Cardiolipin (CL) is an important component of the inner mitochondrial membrane where it constitutes about 20% of the total lipid composition. It is essential for the optimal function of numerous enzymes that are involved in mitochondrial energy metabolism (Wikipedia). Cardiolipin biosynthesis occurs mainly in the mitochondria, but there also exists an alternative synthesis route for CDP-diacylglycerol that takes place in the endoplasmic reticulum. This second route may supplement this pathway. All membrane-localized enzymes are coloured dark green in the image. First, dihydroxyacetone phosphate (or glycerone phosphate) from glycolysis is used by the cytosolic enzyme glycerol-3-phosphate dehydrogenase [NAD(+)] to synthesize sn-glycerol 3-phosphate. Second, the mitochondrial outer membrane enzyme glycerol-3-phosphate acyltransferase esterifies an acyl-group to the sn-1 position of sn-glycerol 3-phosphate to form 1-acyl-sn-glycerol 3-phosphate (lysophosphatidic acid or LPA). Third, the enzyme 1-acyl-sn-glycerol-3-phosphate acyltransferase converts LPA into phosphatidic acid (PA or 1,2-diacyl-sn-glycerol 3-phosphate) by esterifying an acyl-group to the sn-2 position of the glycerol backbone. PA is then transferred to the inner mitochondrial membrane to continue cardiolipin synthesis. Fourth, magnesium-dependent phosphatidate cytidylyltransferase catalyzes the conversion of PA into CDP-diacylglycerol. Fifth, CDP-diacylglycerol--glycerol-3-phosphate 3-phosphatidyltransferase synthesizes phosphatidylglycerophosphate (PGP). Sixth, phosphatidylglycerophosphatase and protein-tyrosine phosphatase dephosphorylates PGP to form phosphatidylglycerol (PG). Last, cardiolipin synthase catalyzes the synthesis of cardiolipin by transferring a phosphatidyl group from a second CDP-diacylglycerol to PG. It requires a divalent metal cation cofactor.

References:
PMID 16678169, PMID 21173190, PMID 22409430, PMID 18238778, PMID 16460752